One subsystem of B_producta (DriesClose/Validation-PaRMMoSaHN), a genome-scale metabolic model of an organism or community that the file does not name: 27 reactions and 6 genes.

- H2O + CO2 + Phosphoenolpyruvate -> Phosphate + H+ + Oxaloacetate in the cytosol. phosphate:oxaloacetate carboxy-lyase (adding phosphate;phosphoenolpyruvate-forming) (EC 4.1.1.31), no gene assigned.
- H2O + Acetyl-CoA + Oxaloacetate -> H+ + CoA + Citrate in the cytosol. acetyl-CoA:oxaloacetate C-acetyltransferase (thioester-hydrolysing) (EC 2.3.3.3, 2.3.3.16, 2.3.3.1, 4.1.3.7), encoded by OCPOBL_08480.
- Citrate <-> Isocitrate in the cytosol. citrate hydroxymutase (EC 4.2.1.3, 4.2.1.4), encoded by OCPOBL_16570.
- NADP + Isocitrate -> CO2 + 2-Oxoglutarate + NADPH in the cytosol. Isocitrate:NADP+ oxidoreductase (decarboxylating) (EC 1.1.1.42), encoded by OCPOBL_08470.
- NADP + Isocitrate <-> H+ + NADPH + Oxalosuccinate in the cytosol. Isocitrate:NADP+ oxidoreductase (decarboxylating) (EC 1.1.1.42), encoded by OCPOBL_08470.
- H+ + Oxalosuccinate -> CO2 + 2-Oxoglutarate in the cytosol. oxalosuccinate carboxy-lyase (2-oxoglutarate-forming) (EC 1.1.1.42), encoded by OCPOBL_08470.
- NADP + D-threo-Isocitric acid <-> H+ + NADPH + Oxalosuccinate in the cytosol. Isocitrate:NADP+ oxidoreductase (EC 1.1.1.42), encoded by OCPOBL_08470.
- NADP + D-erythro-Isocitric acid <-> H+ + NADPH + Oxalosuccinate in the cytosol. Isocitrate:NADP+ oxidoreductase (EC 1.1.1.42), encoded by OCPOBL_08470.
- Isocitrate <-> H2O + cis-Aconitate in the cytosol. isocitrate hydro-lyase (cis-aconitate-forming) (EC 4.2.1.3, 4.2.1.4), encoded by OCPOBL_16570.
- Citrate <-> H2O + cis-Aconitate in the cytosol. citrate hydro-lyase (cis-aconitate-forming) (EC 4.2.1.3, 4.2.1.4), encoded by OCPOBL_16570.
- D-threo-Isocitric acid <-> H2O + cis-Aconitate in the cytosol. isocitrate hydro-lyase (cis-aconitate-forming) (EC 4.2.1.3, 4.2.1.4), encoded by OCPOBL_16570.
- D-erythro-Isocitric acid <-> H2O + cis-Aconitate in the cytosol. isocitrate hydro-lyase (cis-aconitate-forming) (EC 4.2.1.3, 4.2.1.4), encoded by OCPOBL_16570.
- Citrate <-> D-threo-Isocitric acid in the cytosol. citrate hydroxymutase (EC 4.2.1.3, 4.2.1.4), encoded by OCPOBL_16570.
- NADP + D-threo-Isocitric acid -> CO2 + 2-Oxoglutarate + NADPH in the cytosol. Isocitrate:NADP+ oxidoreductase (decarboxylating) (EC 1.1.1.42), encoded by OCPOBL_08470.
- Citrate <-> D-erythro-Isocitric acid in the cytosol. citrate hydroxymutase (EC 4.2.1.3, 4.2.1.4), encoded by OCPOBL_16570.
- NADP + D-erythro-Isocitric acid -> CO2 + 2-Oxoglutarate + NADPH in the cytosol. Isocitrate:NADP+ oxidoreductase (decarboxylating) (EC 1.1.1.42), encoded by OCPOBL_08470.
- O2 + L-Malate -> H2O2 + Oxaloacetate in the cytosol. (S)-Malate:oxygen oxidoreductase (EC 1.1.5.4, 1.1.3.3), no gene assigned.
- L-Malate <-> H2O + Fumarate in the cytosol. (S)-malate hydro-lyase (fumarate-forming) (EC 4.2.1.2), encoded by OCPOBL_10285.
- Fumarate + Menaquinol 8 -> Succinate + Menaquinone 8 in the cytosol. fumarate reductase (EC 1.3.5.1), encoded by OCPOBL_18900.
- Succinate + Ubiquinone-8 -> Fumarate + Ubiquinol-8 in the cytosol. fumarate reductase complex (i.e. FRD, involved in anaerobic respiration, repressed in aerobic respiration) (EC 1.3.5.1), encoded by OCPOBL_14035.
- Fumarate + 2-Demethylmenaquinol 8 -> Succinate + 2-Demethylmenaquinone 8 in the cytosol. fumarate reductase (EC 1.3.5.1), encoded by OCPOBL_18900.
- Succinate + Ubiquinone-6 -> Fumarate + Ubiquinol-6 in the cytosol. Succinic dehydrogenase (EC 1.3.5.1), encoded by OCPOBL_14035.
- Fumarate [cytosol] + mql7 [extracellular space] <-> Succinate [cytosol] + Menaquinone 7 [extracellular space]. succinate dehydrogenase (menaquinol 7:0 proton) (EC 1.3.5.1), encoded by OCPOBL_18900.
- Fumarate [cytosol] + methymenaquinol 7 [extracellular space] -> Succinate [cytosol] + methylmenaquinone 7 [extracellular space]. succinate dehydrogenase (methylmenaquinol 7: 0proton) (EC 1.3.5.1), encoded by OCPOBL_18900.
- L-Malate + Menaquinone 8 -> Oxaloacetate + Menaquinol 8 in the cytosol. Malate dehydrogenase (menaquinone 8 as acceptor) (EC 1.1.5.4, 1.1.3.3), no gene assigned.
- L-Malate + Ubiquinone-8 -> Oxaloacetate + Ubiquinol-8 in the cytosol. FAD-dependent malate dehydrogenase (EC 1.1.5.4, 1.1.3.3), no gene assigned.
- L-Malate + Menaquinone6 -> Oxaloacetate + Menaquinol6 in the cytosol. MDH4 (EC 1.1.5.4, 1.1.3.3), no gene assigned.

Genes: OCPOBL_08470, OCPOBL_08480, OCPOBL_10285, OCPOBL_16570, OCPOBL_18900, OCPOBL_14035

Subsystem: partial TCA cycle (obligate autotrophs)